Path2Models BMID000000140918: Carbon fixation pathways in prokaryotes
Organism: Symbiobacterium thermophilum (strain T / IAM 14863)
31 reactions and 97 genes.
The model assigns no subsystems; reactions are grouped by the KEGG pathway of their KEGG reaction, so a group may be only a fragment of its pathway. Arrows are two-way because the pipeline did not curate directions.

reaction | equation | compartment | EC | gene rule | PMID
Succinate:CoA ligase (ADP-forming) | ADP + phosphate + succinyl-CoA(5-) <-> CoA + succinate(2-) + ATP | intracellular | 6.2.1.4, 6.2.1.5 | STH2532 or STH2533 | -
Succinate:(acceptor) oxidoreductase | H(+) + succinate(2-) + FAD <-> H(+) + FADH2 + fumarate(2-) | intracellular | 1.3.5.1, 1.3.99.1 | STH2637 or STH2638 or STH2639 or STH2640 or STH3174 or STH3175 or STH3176 or STH474 | -
(S)-malate hydro-lyase (fumarate-forming) | H2O + fumarate(2-) <-> (S)-malate | intracellular | 4.2.1.2 | STH2535 or STH2536 or STH2641 or STH2642 or MetaCyc_GJMM_2616_MONOMER or MetaCyc_GJMM_2726_MONOMER or MetaCyc_GJMM_2617_MONOMER or MetaCyc_GJMM_2725_MONOMER | -
(S)-malate:NAD+ oxidoreductase | H(+) + NADH(2-) + oxaloacetate <-> NAD(+) + (S)-malate | intracellular | 1.1.1.299, 1.1.1.37, 1.1.1.38 | STH2543 or MetaCyc_GJMM_1388_MONOMER or MetaCyc_GJMM_2624_MONOMER | -
succinyl-CoA:malate CoA-transferase | succinyl-CoA(5-) + (S)-malate <-> (S)-malyl-CoA + succinate(2-) | intracellular | 2.8.3.- | STH2532 or STH2533 | -
(3S)-3-carboxy-3-hydroxypropanoyl-CoA glyoxylate-lyase (acetyl-CoA-forming) | acetyl-CoA(4-) + glyoxylate <-> (S)-malyl-CoA | intracellular | 4.1.3.24 | - | -
(S)-3-Hydroxybutanoyl-CoA:NAD+ oxidoreductase | H(+) + NADH(2-) + acetoacetyl-CoA(4-) <-> (S)-3-hydroxybutanoyl-CoA(4-) + NAD(+) | intracellular | 1.1.1.157, 1.1.1.211, 1.1.1.35 | STH3012 or STH214 or STH2584 or STH2912 | -
(S)-3-Hydroxybutanoyl-CoA hydro-lyase | H2O + crotonoyl-CoA(4-) <-> (S)-3-hydroxybutanoyl-CoA(4-) | intracellular | 4.2.1.-, 4.2.1.116, 4.2.1.17, 4.2.1.55 | STH212 or MetaCyc_GJMM_228_MONOMER or MetaCyc_GJMM_229_MONOMER or MetaCyc_GJMM_1646_MONOMER | -
5-methyltetrahydrofolate:NAD+ oxidoreductase | H(+) + NADH(2-) + (6R)-5,10-methylenetetrahydrofolate <-> 5-methyltetrahydrofolate(2-) + NAD(+) | intracellular | 1.5.1.20 | MetaCyc_GJMM_2583_MONOMER | -
isocitrate hydro-lyase (cis-aconitate-forming) | H2O + cis-aconitate(3-) <-> isocitrate(3-) | intracellular | 4.2.1.3 | STH3164 | -
Isocitrate:NADP+ oxidoreductase (decarboxylating) | CO(2) + 2-oxoglutarate + NADPH <-> NADP(+) + isocitrate(3-) | intracellular | 1.1.1.42 | STH2544 | -
5,10-methylenetetrahydrofolate:NADP+ oxidoreductase | (6R)-5,10-methylenetetrahydrofolate + NADP(+) <-> (6R)-5,10-methenyltetrahydrofolate + NADPH | intracellular | 1.5.1.5 | STH1847 or MetaCyc_GJMM_1917_MONOMER | -
5,10-Methenyltetrahydrofolate 5-hydrolase (decyclizing) | H2O + (6R)-5,10-methenyltetrahydrofolate <-> H(+) + 10-formyltetrahydrofolate(2-) | intracellular | 3.5.4.9, 6.3.4.3 | STH1847 or MetaCyc_GJMM_1917_MONOMER | -
Formate:tetrahydrofolate ligase (ADP-forming) | ATP + formate + (6S)-5,6,7,8-tetrahydrofolate <-> 10-formyltetrahydrofolate(2-) + ADP + phosphate | intracellular | 3.5.4.9, 6.3.4.3 | STH3189 or STH2850 or STH2852 or MetaCyc_GJMM_3293_MONOMER | -
formate:NADP+ oxidoreductase | formate + NADP(+) <-> CO(2) + NADPH | intracellular | 1.2.1.2, 1.2.1.43 | STH112 or STH2600 or STH2601 or STH2602 or STH3099 or STH3100 or STH3295 or MetaCyc_GJMM_128_MONOMER or MetaCyc_GJMM_2684_MONOMER or MetaCyc_GJMM_2685_MONOMER or MetaCyc_GJMM_2686_MONOMER or MetaCyc_GJMM_3200_MONOMER or MetaCyc_GJMM_3201_MONOMER or MetaCyc_GJMM_3202_MONOMER or MetaCyc_GJMM_3406_MONOMER | -
pyruvate:ferredoxin 2-oxidoreductase (CoA-acetylating) | H(+) + CO(2) + reduced ferredoxin + acetyl-CoA(4-) <-> CoA + oxidized ferredoxin + pyruvate | intracellular | 1.2.7.-, 1.2.7.1 | STH3262 or STH3264 or STH115 or STH2163 or STH411 or STH412 or STH413 or STH414 or STH3167 | -
2-oxoglutarate:ferredoxin oxidoreductase (decarboxylating) | 2 H(+) + CO(2) + 2 reduced ferredoxin + succinyl-CoA(5-) <-> CoA + 2 oxidized ferredoxin + 2-oxoglutarate | intracellular | 1.2.7.3 | STH1316 or STH1317 or STH221 or STH222 or STH223 or STH224 or STH2163 or STH414 | -
Pyruvate:carbon-dioxide ligase (ADP-forming) | pyruvate + ATP + bicarbonate <-> H(+) + oxaloacetate + ADP + phosphate | intracellular | 6.4.1.1 | STH2182 or MetaCyc_GJMM_2257_MONOMER | -
acetyl-CoA:oxaloacetate C-acetyltransferase [(pro-S)-carboxymethyl-forming, ADP-phosphorylating] | CoA + citrate + ATP <-> acetyl-CoA(4-) + oxaloacetate + ADP + phosphate | intracellular | 2.3.3.8, 4.1.3.6 | STH2542 | -
Acetate:CoA ligase (AMP-forming) | diphosphate(3-) + AMP + acetyl-CoA(4-) <-> CoA + acetate + ATP | intracellular | 6.2.1.1 | STH1025 or STH2321 or STH881 or MetaCyc_GJMM_941_MONOMER or MetaCyc_GJMM_1086_MONOMER or MetaCyc_GJMM_2396_MONOMER | -
ATP:acetate phosphotransferase | acetyl phosphate(2-) + ADP <-> acetate + ATP | intracellular | 2.7.2.1, 2.7.2.15 | STH2585 or MetaCyc_GJMM_2668_MONOMER | -
Acetyl-CoA:acetyl-CoA C-acetyltransferase | CoA + acetoacetyl-CoA(4-) <-> 2 acetyl-CoA(4-) | intracellular | 2.3.1.16, 2.3.1.9 | STH2913 or STH720 or STH725 or STH804 | -
acetyl-CoA:phosphate acetyltransferase | CoA + acetyl phosphate(2-) <-> acetyl-CoA(4-) + phosphate | intracellular | 2.3.1.8 | STH2526 or MetaCyc_GJMM_1898_MONOMER | -
Acetyl-CoA:carbon-dioxide ligase (ADP-forming) | H(+) + malonyl-CoA(5-) + ADP + phosphate <-> acetyl-CoA(4-) + ATP + bicarbonate | intracellular | 6.4.1.2 | STH1190 or STH1191 or STH1572 | -
ATP:pyruvate,phosphate phosphotransferase | pyruvate + ATP + phosphate <-> H(+) + diphosphate(3-) + AMP + phosphoenolpyruvate | intracellular | 2.7.9.1 | STH586 or MetaCyc_GJMM_628_MONOMER | -
ATP:pyruvate,water phosphotransferase | H2O + pyruvate + ATP <-> 2 H(+) + AMP + phosphoenolpyruvate + phosphate | intracellular | 2.7.9.2 | STH838 or MetaCyc_GJMM_628_MONOMER | -
3-hydroxypropionate:NADP+ oxidoreductase | H(+) + 3-oxopropanoate + NADPH <-> NADP(+) + 3-hydroxypropanoate | intracellular | 1.1.1.-, 1.1.1.298 | - | -
citrate hydro-lyase (cis-aconitate-forming) | H2O + cis-aconitate(3-) <-> citrate | intracellular | 4.2.1.3, 4.2.1.4 | STH3164 or MetaCyc_GJMM_3268_MONOMER | -
(R)-Methylmalonyl-CoA CoA-carbonylmutase | succinyl-CoA(5-) <-> (R)-methylmalonyl-CoA(5-) | intracellular | 5.4.99.2 | STH1186 or STH1187 or STH2465 or STH2466 | -
Methylmalonyl-CoA epimerase | (R)-methylmalonyl-CoA(5-) <-> (S)-methylmalonyl-CoA(5-) | intracellular | 5.1.99.1 | STH1188 | -
3-Hydroxypropionyl-CoA hydro-lyase | H2O + acryloyl-CoA(4-) <-> 3-hydroxypropanoyl-CoA(4-) | intracellular | 4.2.1.116, 4.2.1.17 | STH212 | -